beta-Alanine metabolism in Lactiplantibacillus plantarum 19L3
Subsystem of Lactobacillus plantarum 19L3 (Tjmoutinho/Lactobacillus), a genome-scale metabolic model of Lactiplantibacillus plantarum 19L3. It holds 3 reactions and 3 genes.
The model file names no subsystems; reactions are grouped by the subsystem or pathway that their identifiers have in BiGG, VMH, KEGG or MetaCyc, so a group may be only a fragment of its pathway.

- H2O + N-Acetyl-beta-alanine <-> Acetate + beta-Alanine in the cytosol. N-Acetyl-beta-alanine amidohydrolase (EC 3.5.1.21), encoded by 1399793_._4_._peg_._1322.
- NADH + 2 H+ + beta-Alanine <-> H2O + NAD + 3-Aminopropanal in the cytosol. 3-aminopropanal:NAD+ oxidoreductase (EC 1.2.1.-, 1.2.1.19, 1.2.1.3), encoded by 1399793_._4_._peg_._60.
- L-Aspartate + H+ -> CO2 + beta-Alanine in the cytosol. L-aspartate 1-carboxy-lyase (beta-alanine-forming) (EC 4.1.1.11, 4.1.1.15), encoded by 1399793_._4_._peg_._1890.